tropane alkaloids biosynthesis in an organism or community that the file does not name
Subsystem of agita_genomic (mishakula-group/Dechloromonas_agitata_GSM), a genome-scale metabolic model of an organism or community that the file does not name. It holds 4 reactions and 1 gene.

reaction | equation | compartment | EC | gene rule | PMID
rxn01270_c0: L-arogenate:2-oxoglutarate aminotransferase | Oxaloacetate-c0 + Pretyrosine-c0 ⇌ L-Aspartate-c0 + Prephenate-c0 | cytosol | 2.6.1.57 | NZ_KI912532_1_2686672_2685488 | -
rxn00493_c0: L-Phenylalanine:2-oxoglutarate aminotransferase | 2-Oxoglutarate-c0 + L-Phenylalanine-c0 ⇌ L-Glutamate-c0 + Phenylpyruvate-c0 | cytosol | 2.6.1.57 | NZ_KI912532_1_2686672_2685488 | -
TYRTA: L-tyrosine:2-oxoglutarate aminotransferase | 2-Oxoglutarate-c0 + L-Tyrosine-c0 ⇌ L-Glutamate-c0 + p-hydroxyphenylpyruvate-c0 | cytosol | 2.6.1.57 | NZ_KI912532_1_2686672_2685488 | -
ARAT: R07396 | L-Glutamate-c0 + 4-methylthio 2-oxobutyrate-c0 ⇌ 2-Oxoglutarate-c0 + L-Methionine-c0 | cytosol | 2.6.1.57 | NZ_KI912532_1_2686672_2685488 | -